Pathway: Biosynthesis of cofactors - Lemur catta (Ring-tailed lemur)
KEGG pathway lcat01240
Organism: Lemur catta (Ring-tailed lemur) (Eukaryotes > Animals > Mammals > Primates)
The steps and any description are KEGG's general ones. This genome's genes are matched to them by orthology.
Class: Pathway map

[Heme biosynthesis, animals and fungi, glycine => heme (module M00868, complete in this genome)]
1. Glycine => 5-Aminolevulinate. Succinyl-CoA + Glycine <=> 5-Aminolevulinate + CoA + CO2 (R00830, EC 2.3.1.37). Catalysed by 5-aminolevulinate synthase: ALAS1 (123623203), ALAS2 (123628895).
2. 5-Aminolevulinate => Porphobilinogen. 2 5-Aminolevulinate <=> Porphobilinogen + 2 H2O (R00036, EC 4.2.1.24). Catalysed by porphobilinogen synthase: ALAD (123646505).
3. Porphobilinogen => Hydroxymethylbilane. 4 Porphobilinogen + H2O <=> Hydroxymethylbilane + 4 Ammonia (R00084, EC 2.5.1.61). Catalysed by hydroxymethylbilane synthase: HMBS (123641493).
4. Hydroxymethylbilane => Uroporphyrinogen III. Hydroxymethylbilane <=> Uroporphyrinogen III + H2O (R03165, EC 4.2.1.75). Catalysed by uroporphyrinogen-III synthase: UROS (123649879).
5. Uroporphyrinogen III => Coproporphyrinogen III. Uroporphyrinogen III <=> Coproporphyrinogen III + 4 CO2 (R03197, EC 4.1.1.37). Catalysed by uroporphyrinogen decarboxylase: 123629505, UROD (123634214).
6. Coproporphyrinogen III => Protoporphyrinogen IX. Coproporphyrinogen III + Oxygen <=> Protoporphyrinogen IX + 2 CO2 + 2 H2O (R03220, EC 1.3.3.3). Catalysed by coproporphyrinogen III oxidase: CPOX (123630617).
7. Protoporphyrinogen IX => Protoporphyrin. Protoporphyrinogen IX + 3 Oxygen <=> Protoporphyrin + 3 Hydrogen peroxide (R03222, EC 1.3.3.4). Catalysed by protoporphyrinogen/coproporphyrinogen III oxidase: PPOX (123635215).
8. Protoporphyrin => Heme. Protoporphyrin + Fe2+ <=> Heme + 2 H+ (R00310, EC 4.98.1.1). Catalysed by protoporphyrin/coproporphyrin ferrochelatase: FECH (123621586).

[NAD biosynthesis, tryptophan => quinolinate => NAD (module M00912, complete in this genome)]
1. L-Tryptophan => L-Formylkynurenine. L-Tryptophan + Oxygen <=> L-Formylkynurenine (R00678, EC 1.13.11.11, 1.13.11.52). Catalysed by tryptophan 2,3-dioxygenase: TDO2 (123638512); indoleamine 2,3-dioxygenase: IDO2 (123626627), IDO1 (123626628).
2. L-Formylkynurenine => L-Kynurenine. L-Formylkynurenine + H2O <=> Formate + L-Kynurenine (R01959, EC 3.5.1.9). Catalysed by arylformamidase: AFMID (123650640).
3. L-Kynurenine => 3-Hydroxy-L-kynurenine. L-Kynurenine + Oxygen + NADPH + H+ <=> 3-Hydroxy-L-kynurenine + NADP+ + H2O (R01960, EC 1.14.13.9). Catalysed by kynurenine 3-monooxygenase: KMO (123627430).
4. 3-Hydroxy-L-kynurenine => 3-Hydroxyanthranilate. 3-Hydroxy-L-kynurenine + H2O <=> 3-Hydroxyanthranilate + L-Alanine (R02668, EC 3.7.1.3). Catalysed by kynureninase: KYNU (123643381).
5. 3-Hydroxyanthranilate => 2-Amino-3-carboxymuconate semialdehyde. 3-Hydroxyanthranilate + Oxygen <=> 2-Amino-3-carboxymuconate semialdehyde (R02665, EC 1.13.11.6). Catalysed by 3-hydroxyanthranilate 3,4-dioxygenase: HAAO (123636845).
6. 2-Amino-3-carboxymuconate semialdehyde => Quinolinate. Quinolinate + H2O <=> 2-Amino-3-carboxymuconate semialdehyde (R04293). Non-enzymatic.
7. Quinolinate => Nicotinate D-ribonucleotide. Nicotinate D-ribonucleotide + Diphosphate + CO2 <=> Quinolinate + 5-Phospho-alpha-D-ribose 1-diphosphate (R03348, EC 2.4.2.19). Catalysed by nicotinate-nucleotide pyrophosphorylase (carboxylating): QPRT (123632746).
8. Nicotinate D-ribonucleotide => Deamino-NAD+. ATP + Nicotinate D-ribonucleotide <=> Diphosphate + Deamino-NAD+ (R03005, EC 2.7.7.1, 2.7.7.18). Catalysed by nicotinamide mononucleotide adenylyltransferase: NMNAT2 (123627029), NMNAT3 (123629922), NMNAT1 (123634499).
9. Deamino-NAD+ => NAD+. ATP + Deamino-NAD+ + L-Glutamine + H2O <=> AMP + Diphosphate + NAD+ + L-Glutamate (R00257, EC 6.3.5.1). Catalysed by NAD+ synthase (glutamine-hydrolysing): NADSYN1 (123642789).

[Ubiquinone biosynthesis, eukaryotes, 4-hydroxybenzoate + polyprenyl-PP => ubiquinone (module M00128, complete in this genome)]
1. 4-Hydroxybenzoate + all-trans-Polyprenyl diphosphate => 4-Hydroxy-3-polyprenylbenzoate. all-trans-Polyprenyl diphosphate + 4-Hydroxybenzoate <=> 4-Hydroxy-3-polyprenylbenzoate + Diphosphate (R05000, EC 2.5.1.39). Catalysed by 4-hydroxybenzoate polyprenyltransferase: COQ2 (123627229).
2. 4-Hydroxy-3-polyprenylbenzoate => 3,4-Dihydroxy-5-polyprenylbenzoate. 4-Hydroxy-3-polyprenylbenzoate + 2 Reduced [2Fe-2S] ferredoxin + Oxygen + 2 H+ <=> 3,4-Dihydroxy-5-polyprenylbenzoate + 2 Oxidized [2Fe-2S] ferredoxin + H2O (R08770, EC 1.14.15.45). Catalysed by 4-hydroxy-3-polyprenylbenzoate 5-hydroxylase / 2-methoxy-6-polyprenylphenol 4-hydroxylase: COQ6 (123646868).
3. 3,4-Dihydroxy-5-polyprenylbenzoate => 3-Methoxy-4-hydroxy-5-polyprenylbenzoate. 3,4-Dihydroxy-5-polyprenylbenzoate + S-Adenosyl-L-methionine <=> 3-Methoxy-4-hydroxy-5-polyprenylbenzoate + S-Adenosyl-L-homocysteine (R08771, EC 2.1.1.114). Catalysed by polyprenyldihydroxybenzoate methyltransferase / 3-demethylubiquinol 3-O-methyltransferase: COQ3 (123633098).
4. 3-Methoxy-4-hydroxy-5-polyprenylbenzoate => 2-Polyprenyl-6-methoxyphenol. 3-Methoxy-4-hydroxy-5-polyprenylbenzoate <=> 2-Polyprenyl-6-methoxyphenol + CO2 (R08772, EC 4.1.1.130). Catalysed by 4-hydroxy-3-methoxy-5-polyprenylbenzoate decarboxylase: COQ4 (123646408).
5. 2-Polyprenyl-6-methoxyphenol => 2-Methoxy-6-all-trans-polyprenyl-1,4-benzoquinol. 2-Polyprenyl-6-methoxyphenol + 2 Reduced [2Fe-2S] ferredoxin + Oxygen + 2 H+ <=> 2-Methoxy-6-all-trans-polyprenyl-1,4-benzoquinol + 2 Oxidized [2Fe-2S] ferredoxin + H2O (R13426, EC 1.14.15.46). Catalysed by 4-hydroxy-3-polyprenylbenzoate 5-hydroxylase / 2-methoxy-6-polyprenylphenol 4-hydroxylase: COQ6.
6. 2-Methoxy-6-all-trans-polyprenyl-1,4-benzoquinol => 5-Methoxy-2-methyl-3-(all-trans-polyprenyl)benzene-1,4-diol. S-Adenosyl-L-methionine + 2-Methoxy-6-all-trans-polyprenyl-1,4-benzoquinol <=> S-Adenosyl-L-homocysteine + 5-Methoxy-2-methyl-3-(all-trans-polyprenyl)benzene-1,4-diol (R09737, EC 2.1.1.201). Catalysed by 2-methoxy-6-polyprenyl-1,4-benzoquinol methylase: COQ5 (123625925).
7. 5-Methoxy-2-methyl-3-(all-trans-polyprenyl)benzene-1,4-diol => 2-Polyprenyl-3-methyl-6-methoxy-1,4-benzoquinone. Reaction R13456. No gene is listed for this step.
8. 2-Polyprenyl-3-methyl-6-methoxy-1,4-benzoquinone => 2-Polyprenyl-3-methyl-5-hydroxy-6-methoxy-1,4-benzoquinone. 2-Polyprenyl-3-methyl-6-methoxy-1,4-benzoquinone + NADH + Oxygen <=> 2-Polyprenyl-3-methyl-5-hydroxy-6-methoxy-1,4-benzoquinone + NAD+ + H2O (R13408, EC 1.14.13.253). Catalysed by 3-demethoxyubiquinone 3-hydroxylase (NADH): COQ7 (123632432).
9. 2-Polyprenyl-3-methyl-5-hydroxy-6-methoxy-1,4-benzoquinone => Ubiquinone. 2-Polyprenyl-3-methyl-5-hydroxy-6-methoxy-1,4-benzoquinone + S-Adenosyl-L-methionine <=> Ubiquinone + S-Adenosyl-L-homocysteine (R08781, EC 2.1.1.64). Catalysed by polyprenyldihydroxybenzoate methyltransferase / 3-demethylubiquinol 3-O-methyltransferase: COQ3.

[Ascorbate biosynthesis, animals, glucose-1P => ascorbate (module M00129, complete in this genome)]
1. D-Glucose 1-phosphate => UDP-glucose. UTP + D-Glucose 1-phosphate <=> Diphosphate + UDP-glucose (R00289, EC 2.7.7.9). Catalysed by UTP--glucose-1-phosphate uridylyltransferase: UGP2 (123636966).
2. UDP-glucose => UDP-glucuronate. UDP-glucose + H2O + 2 NAD+ <=> UDP-glucuronate + 2 NADH + 2 H+ (R00286, EC 1.1.1.22). Catalysed by UDPglucose 6-dehydrogenase: UGDH (123637375).
3. UDP-glucuronate => beta-D-Glucuronoside. UDP-glucuronate + ROH <=> UDP + beta-D-Glucuronoside (R01383, EC 2.4.1.17). Catalysed by glucuronosyltransferase: 123624858, UGT2A3 (123624859), 123624861, 123624862, 123624863, 123624867, 123624868, 123643446, 123643760, 123643798, 123643799, 123643801, 123643802, 123643803, 123643804, 123643805.
4. beta-D-Glucuronoside => D-Glucuronate. H2O + beta-D-Glucuronoside <=> D-Glucuronate + Alcohol (R01478, EC 3.2.1.31). Catalysed by beta-glucuronidase: GUSB (123632661).
5. D-Glucuronate => L-Gulonate. L-Gulonate + NADP+ <=> D-Glucuronate + NADPH + H+ (R01481, EC 1.1.1.2). Catalysed by alcohol dehydrogenase (NADP+): AKR1A1 (123634201).
6. L-Gulonate => L-Gulono-1,4-lactone. L-Gulono-1,4-lactone + H2O <=> L-Gulonate (R02933, EC 3.1.1.17). Catalysed by gluconolactonase: RGN (123628650), 123634911.
7. L-Gulono-1,4-lactone => Ascorbate. L-Gulono-1,4-lactone + Oxygen <=> L-xylo-Hexulonolactone + Hydrogen peroxide (R03184, EC 1.1.3.8). Catalysed by L-gulonolactone oxidase: 123626652. Then: Ascorbate <=> L-xylo-Hexulonolactone (R00647). Non-enzymatic. Alternatively: L-Gulono-1,4-lactone + Oxygen <=> Ascorbate + Hydrogen peroxide (R10053, EC 1.1.3.8). Catalysed by L-gulonolactone oxidase: 123626652.

[Adenine ribonucleotide biosynthesis, IMP => ADP,ATP (module M00049, complete in this genome)]
1. IMP => N6-(1,2-Dicarboxyethyl)-AMP. GTP + IMP + L-Aspartate <=> GDP + Orthophosphate + N6-(1,2-Dicarboxyethyl)-AMP (R01135, EC 6.3.4.4). Catalysed by adenylosuccinate synthase: ADSS2 (123627557), ADSS1 (123643806).
2. N6-(1,2-Dicarboxyethyl)-AMP => AMP. N6-(1,2-Dicarboxyethyl)-AMP <=> Fumarate + AMP (R01083, EC 4.3.2.2). Catalysed by adenylosuccinate lyase: ADSL (123640327).
3. AMP => ADP. ATP + AMP <=> 2 ADP (R00127, EC 2.7.4.3). Catalysed by adenylate kinase: 123635122, AK5 (123635497), AK4 (123635557), AK2 (123635814), 123636091, AK7 (123644852), AK1 (123646426), AK8 (123646563); adenylate kinase: AK6 (123648332); adenylate/nucleoside-diphosphate kinase: AK9 (123633155). Alternatively: Nucleoside triphosphate + AMP <=> NDP + ADP (R00333, EC 2.7.4.10). Catalysed by nucleoside-triphosphate--adenylate kinase: AK3 (123646672).
4. ADP => ATP. ATP + NDP <=> ADP + Nucleoside triphosphate (R00331, EC 2.7.4.6). Catalysed by nucleoside-diphosphate kinase: 123620149, NME1 (123620150), NME6 (123623321), NME4 (123631391), NME3 (123631463), NME7 (123635336); adenylate/nucleoside-diphosphate kinase: AK9.

[Pyrimidine ribonucleotide biosynthesis, UMP => UDP/UTP,CDP/CTP (module M00052, complete in this genome)]
1. UMP <=> UDP. ATP + UMP <=> ADP + UDP (R00158, EC 2.7.4.14). Catalysed by UMP-CMP kinase: CMPK1 (123634160); UMP-CMP kinase 2, mitochondrial: CMPK2 (123636404).
2. UDP <=> UTP. ATP + UDP <=> ADP + UTP (R00156, EC 2.7.4.6). Catalysed by nucleoside-diphosphate kinase: 123620149, NME1, NME6, NME4, NME3, NME7; adenylate/nucleoside-diphosphate kinase: AK9.
3. UTP => CTP. ATP + UTP + Ammonia <=> ADP + Orthophosphate + CTP (R00571, EC 6.3.4.2). Catalysed by CTP synthase: CTPS1 (123635684). Alternatively: ATP + UTP + L-Glutamine + H2O <=> ADP + Orthophosphate + CTP + L-Glutamate (R00573, EC 6.3.4.2). Catalysed by CTP synthase: CTPS1.
4. CTP <=> CDP. ATP + CDP <=> ADP + CTP (R00570, EC 2.7.4.6). Catalysed by nucleoside-diphosphate kinase: 123620149, NME1, NME6, NME4, NME3, NME7; adenylate/nucleoside-diphosphate kinase: AK9.

[C1-unit interconversion, eukaryotes (module M00141, complete in this genome)]
1. Tetrahydrofolate => 5,10-Methylenetetrahydrofolate. 5,10-Methylenetetrahydrofolate + Glycine + H2O <=> Tetrahydrofolate + L-Serine (R00945, EC 2.1.2.1). Catalysed by glycine hydroxymethyltransferase: SHMT1 (123621104), SHMT2 (123639612).
2. 5,10-Methylenetetrahydrofolate <=> 5,10-Methenyltetrahydrofolate. 5,10-Methylenetetrahydrofolate + NADP+ <=> 5,10-Methenyltetrahydrofolate + NADPH (R01220, EC 1.5.1.5). Catalysed by methylenetetrahydrofolate dehydrogenase (NADP+) / methenyltetrahydrofolate cyclohydrolase / formyltetrahydrofolate synthetase: MTHFD1 (123648090). Alternatively: 5,10-Methylenetetrahydrofolate + NAD+ <=> 5,10-Methenyltetrahydrofolate + NADH (R01218, EC 1.5.1.15). Catalysed by methylenetetrahydrofolate dehydrogenase(NAD+) / 5,10-methenyltetrahydrofolate cyclohydrolase: MTHFD2L (123624717), MTHFD2 (123637071).
3. 5,10-Methenyltetrahydrofolate <=> 10-Formyltetrahydrofolate. 5,10-Methenyltetrahydrofolate + H2O <=> 10-Formyltetrahydrofolate + H+ (R01655, EC 3.5.4.9). Catalysed by methylenetetrahydrofolate dehydrogenase (NADP+) / methenyltetrahydrofolate cyclohydrolase / formyltetrahydrofolate synthetase: MTHFD1; methylenetetrahydrofolate dehydrogenase(NAD+) / 5,10-methenyltetrahydrofolate cyclohydrolase: MTHFD2L, MTHFD2.
4. 10-Formyltetrahydrofolate => Tetrahydrofolate. Tetrahydrofolate + Formate + ATP <=> ADP + Orthophosphate + 10-Formyltetrahydrofolate (R00943, EC 6.3.4.3). Catalysed by methylenetetrahydrofolate dehydrogenase (NADP+) / methenyltetrahydrofolate cyclohydrolase / formyltetrahydrofolate synthetase: MTHFD1; monofunctional C1-tetrahydrofolate synthase, mitochondrial: MTHFD1L (123633371).

[Coenzyme A biosynthesis, pantothenate => CoA (module M00120, complete in this genome)]
1. Pantothenate => D-4'-Phosphopantothenate. ATP + Pantothenate <=> ADP + D-4'-Phosphopantothenate (R03018, EC 2.7.1.33). Catalysed by type II pantothenate kinase: PANK2 (123622557), PANK3 (123637983), PANK1 (123649848).
2. D-4'-Phosphopantothenate => (R)-4'-Phosphopantothenoyl-L-cysteine. ATP + D-4'-Phosphopantothenate + L-Cysteine <=> AMP + Diphosphate + (R)-4'-Phosphopantothenoyl-L-cysteine (R04230, EC 6.3.2.51). Catalysed by phosphopantothenate---cysteine ligase (ATP): PPCS (123634281).
3. (R)-4'-Phosphopantothenoyl-L-cysteine => Pantetheine 4'-phosphate. (R)-4'-Phosphopantothenoyl-L-cysteine <=> Pantetheine 4'-phosphate + CO2 (R03269, EC 4.1.1.36). Catalysed by phosphopantothenoylcysteine decarboxylase: PPCDC (123624493).
4. Pantetheine 4'-phosphate => Dephospho-CoA. ATP + Pantetheine 4'-phosphate <=> Diphosphate + Dephospho-CoA (R03035, EC 2.7.7.3). Catalysed by phosphopantetheine adenylyltransferase / dephospho-CoA kinase: COASY (123620964).
5. Dephospho-CoA => CoA. ATP + Dephospho-CoA <=> ADP + CoA (R00130, EC 2.7.1.24). Catalysed by phosphopantetheine adenylyltransferase / dephospho-CoA kinase: COASY.

[Molybdenum cofactor biosynthesis, GTP => molybdenum cofactor (module M00880, complete in this genome)]
1. GTP => (8S)-3',8-Cyclo-7,8-dihydroguanosine 5'-triphosphate. GTP + S-Adenosyl-L-methionine + Reduced acceptor <=> (8S)-3',8-Cyclo-7,8-dihydroguanosine 5'-triphosphate + 5'-Deoxyadenosine + L-Methionine + Acceptor (R09394, EC 4.1.99.22). Catalysed by GTP 3',8-cyclase / cyclic pyranopterin monophosphate synthase: MOCS1 (123632891).
2. (8S)-3',8-Cyclo-7,8-dihydroguanosine 5'-triphosphate => Precursor Z. (8S)-3',8-Cyclo-7,8-dihydroguanosine 5'-triphosphate + H2O <=> Precursor Z + Diphosphate (R11372, EC 4.6.1.17). Catalysed by GTP 3',8-cyclase / cyclic pyranopterin monophosphate synthase: MOCS1.
3. Precursor Z => Molybdopterin. Precursor Z + 2 Thiocarboxy-[sulfur-carrier protein] <=> Molybdopterin + 2 Sulfur-carrier protein (R09395, EC 2.8.1.12). Catalysed by molybdopterin synthase catalytic subunit: MOCS2 (123648110).
4. Molybdopterin => Adenylated molybdopterin. ATP + Molybdopterin <=> Diphosphate + Adenylated molybdopterin (R09726, EC 2.7.7.75). Catalysed by gephyrin: GPHN (123647727).
5. Adenylated molybdopterin => Molybdoenzyme molybdenum cofactor. Adenylated molybdopterin + Molybdate <=> Molybdoenzyme molybdenum cofactor + AMP + H2O (R09735, EC 2.10.1.1). Catalysed by gephyrin: GPHN.

[Lipoic acid biosynthesis, animals and bacteria, octanoyl-ACP => dihydrolipoyl-H => dihydrolipoyl-E2 (module M00883, complete in this genome)]
1. Octanoyl-[acp] => [Glycine cleavage system H]-N6-octanoyl-L-lysine. Octanoyl-[acp] + Glycine cleavage system H <=> [Glycine cleavage system H]-N6-octanoyl-L-lysine + Acyl-carrier protein (R12428, EC 2.3.1.181). Catalysed by lipoyl(octanoyl) transferase 2: LIPT2 (123641041).
2. [Glycine cleavage system H]-N6-octanoyl-L-lysine => Dihydrolipoylprotein. [Glycine cleavage system H]-N6-octanoyl-L-lysine + [Fe-S] cluster scaffold protein carrying a [4Fe-4S]2+ cluster + 2 S-Adenosyl-L-methionine + 2 Reduced [2Fe-2S] ferredoxin + 8 H+ <=> Dihydrolipoylprotein + [Fe-S] cluster scaffold protein + 2 Hydrogen sulfide + 4 Fe2+ + 2 L-Methionine + 2 5'-Deoxyadenosine + 2 Oxidized [2Fe-2S] ferredoxin (R12424, EC 2.8.1.8). Catalysed by lipoyl synthase: LIAS (123637374).
3. Dihydrolipoylprotein => Enzyme N6-(dihydrolipoyl)lysine. Dihydrolipoylprotein + Lipoyl-carrier protein E2 <=> Glycine cleavage system H + Enzyme N6-(dihydrolipoyl)lysine (R12432, EC 2.3.1.204). Catalysed by lipoyltransferase 1: LIPT1 (123637237).

[Glutathione biosynthesis, glutamate => glutathione (module M00118, complete in this genome)]
1. L-Glutamate => gamma-L-Glutamyl-L-cysteine. ATP + L-Glutamate + L-Cysteine <=> ADP + Orthophosphate + gamma-L-Glutamyl-L-cysteine (R00894, EC 6.3.2.2). Catalysed by glutamate---cysteine ligase catalytic subunit: GCLC (123632962); glutamate---cysteine ligase regulatory subunit: GCLM (123635383).
2. gamma-L-Glutamyl-L-cysteine => Glutathione. ATP + gamma-L-Glutamyl-L-cysteine + Glycine <=> ADP + Orthophosphate + Glutathione (R00497, EC 6.3.2.3). Catalysed by glutathione synthase: GSS (123622411).

[De novo pyrimidine biosynthesis, glutamine (+ PRPP) => UMP (module M00051, partly present)]
1. L-Glutamine => Carbamoyl phosphate. 2 ATP + L-Glutamine + HCO3- + H2O <=> 2 ADP + Orthophosphate + L-Glutamate + Carbamoyl phosphate (R00575, EC 6.3.5.5). Catalysed by carbamoyl-phosphate synthase / aspartate carbamoyltransferase / dihydroorotase: CAD (123636721).
2. Carbamoyl phosphate => N-Carbamoyl-L-aspartate. Carbamoyl phosphate + L-Aspartate <=> Orthophosphate + N-Carbamoyl-L-aspartate (R01397, EC 2.1.3.2). Catalysed by carbamoyl-phosphate synthase / aspartate carbamoyltransferase / dihydroorotase: CAD.
3. N-Carbamoyl-L-aspartate => (S)-Dihydroorotate. (S)-Dihydroorotate + H2O <=> N-Carbamoyl-L-aspartate (R01993, EC 3.5.2.3). Catalysed by carbamoyl-phosphate synthase / aspartate carbamoyltransferase / dihydroorotase: CAD.
4. (S)-Dihydroorotate => Orotate. (S)-Dihydroorotate + Quinone <=> Orotate + Hydroquinone (R01868, EC 1.3.5.2). Catalysed by dihydroorotate dehydrogenase: DHODH (123624997), 123625490.
5. Orotate + 5-Phospho-alpha-D-ribose 1-diphosphate => Orotidine 5'-phosphate. Orotidine 5'-phosphate + Diphosphate <=> Orotate + 5-Phospho-alpha-D-ribose 1-diphosphate (R01870, EC 2.4.2.10). Catalysed by uridine monophosphate synthetase: UMPS (123630463).
6. Orotidine 5'-phosphate => UMP. Orotidine 5'-phosphate <=> UMP + CO2 (R00965, EC 4.1.1.23). Catalysed by uridine monophosphate synthetase: UMPS.

[Heme biosynthesis, bacteria, glutamyl-tRNA => coproporphyrin III => heme (module M00926, partly present)]
1. L-Glutamyl-tRNA(Glu) => (S)-4-Amino-5-oxopentanoate. Reaction R04109. No gene is listed for this step.
2. (S)-4-Amino-5-oxopentanoate => 5-Aminolevulinate. Reaction R02272. No gene is listed for this step.
3. 5-Aminolevulinate => Porphobilinogen. Reaction R00036 (ALAD), as in step 2 of module M00868.
4. Porphobilinogen => Hydroxymethylbilane. Reaction R00084 (HMBS), as in step 3 of module M00868.
5. Hydroxymethylbilane => Uroporphyrinogen III. Reaction R03165 (UROS), as in step 4 of module M00868.
6. Uroporphyrinogen III => Coproporphyrinogen III. Reaction R03197 (123629505, UROD), as in step 5 of module M00868.
7. Coproporphyrinogen III => Coproporphyrin III. Coproporphyrinogen III + 3 Oxygen <=> Coproporphyrin III + 3 Hydrogen peroxide (R04178, EC 1.3.3.15). Catalysed by protoporphyrinogen/coproporphyrinogen III oxidase: PPOX.
8. Coproporphyrin III => Fe-coproporphyrin III. Fe-coproporphyrin III + 2 H+ <=> Coproporphyrin III + Fe2+ (R11329, EC 4.99.1.9). Catalysed by protoporphyrin/coproporphyrin ferrochelatase: FECH.
9. Fe-coproporphyrin III => Heme. Reaction R11522. No gene is listed for this step.

[NAD biosynthesis, aspartate => quinolinate => NAD (module M00115, partly present)]
1. L-Aspartate => Iminoaspartate. L-Aspartate + NAD+ <=> Iminoaspartate + NADH + H+ (R07410, EC 1.4.1.21). Catalysed by aspartate dehydrogenase: ASPDH (123623775). Alternatively: L-Aspartate + NADP+ <=> Iminoaspartate + NADPH + H+ (R07407, EC 1.4.1.21). Catalysed by aspartate dehydrogenase: ASPDH.
2. Iminoaspartate => Quinolinate. Reaction R04292. No gene is listed for this step.
3. Quinolinate => Nicotinate D-ribonucleotide. Reaction R03348 (QPRT), as in step 7 of module M00912.
4. Nicotinate D-ribonucleotide => Deamino-NAD+. Reaction R03005 (NMNAT2, NMNAT3, NMNAT1), as in step 8 of module M00912.
5. Deamino-NAD+ => NAD+. Reaction R00257 (NADSYN1), as in step 9 of module M00912.

[Lipoic acid biosynthesis, plants and bacteria, octanoyl-ACP => dihydrolipoyl-E2/H (module M00881, partly present)]
1. Octanoyl-[acp] => [Lipoyl-carrier protein E2]-N6-octanoyl-L-lysine. Octanoyl-[acp] + Lipoyl-carrier protein E2 <=> [Lipoyl-carrier protein E2]-N6-octanoyl-L-lysine + Acyl-carrier protein (R12427, EC 2.3.1.181). Catalysed by lipoyltransferase 1: LIPT1.
2. [Lipoyl-carrier protein E2]-N6-octanoyl-L-lysine => Enzyme N6-(dihydrolipoyl)lysine. [Lipoyl-carrier protein E2]-N6-octanoyl-L-lysine + [Fe-S] cluster scaffold protein carrying a [4Fe-4S]2+ cluster + 2 S-Adenosyl-L-methionine + 2 Reduced [2Fe-2S] ferredoxin + 8 H+ <=> Enzyme N6-(dihydrolipoyl)lysine + [Fe-S] cluster scaffold protein + 2 Hydrogen sulfide + 4 Fe2+ + 2 L-Methionine + 2 5'-Deoxyadenosine + 2 Oxidized [2Fe-2S] ferredoxin (R12423, EC 2.8.1.8). Catalysed by lipoyl synthase: LIAS.
3. From the substrate of step 1: Octanoyl-[acp] => [Glycine cleavage system H]-N6-octanoyl-L-lysine. Reaction R12428 (LIPT2), as in step 1 of module M00883.
4. [Glycine cleavage system H]-N6-octanoyl-L-lysine => Dihydrolipoylprotein. Reaction R12424 (LIAS), as in step 2 of module M00883.

[Further reactions]
  L-Glutamate => L-Glutamyl-tRNA(Glu). tRNA(Glu) + L-Glutamate + ATP <=> L-Glutamyl-tRNA(Glu) + Diphosphate + AMP (R05578, EC 6.1.1.17). Catalysed by glutamyl-tRNA synthetase: EARS2 (123632483); bifunctional glutamyl/prolyl-tRNA synthetase: EPRS1 (123627005).
  Malonyl-[acp] methyl ester => 3-Ketoglutaryl-[acp] methyl ester. Malonyl-[acp] methyl ester + Malonyl-[acyl-carrier protein] <=> 3-Ketoglutaryl-[acp] methyl ester + CO2 + Acyl-carrier protein (R10115, EC 2.3.1.179). Catalysed by 3-oxoacyl-[acyl-carrier-protein] synthase II: OXSM (123628202).
  Glutaryl-[acp] methyl ester => 3-Ketopimeloyl-[acp] methyl ester. Glutaryl-[acp] methyl ester + Malonyl-[acyl-carrier protein] <=> 3-Ketopimeloyl-[acp] methyl ester + CO2 + Acyl-carrier protein (R10119, EC 2.3.1.179). Catalysed by 3-oxoacyl-[acyl-carrier-protein] synthase II: OXSM.
  Riboflavin => FMN. ATP + Riboflavin <=> ADP + FMN (R00549, EC 2.7.1.26). Catalysed by riboflavin kinase: RFK (123646008).
  FMN => FAD. ATP + FMN <=> Diphosphate + FAD (R00161, EC 2.7.7.2). Catalysed by FAD synthetase: FLAD1 (123634041).
  5-Methoxy-2-methyl-3-(all-trans-polyprenyl)benzene-1,4-diol => 3-Demethylubiquinol. 5-Methoxy-2-methyl-3-(all-trans-polyprenyl)benzene-1,4-diol + Reduced acceptor + Oxygen <=> 3-Demethylubiquinol + Acceptor + H2O (R12067, EC 1.14.99.60). Catalysed by 3-demethoxyubiquinol 3-hydroxylase: COQ7.
  Cob(II)yrinate a,c diamide => Adenosyl cobyrinate a,c diamide. 2 ATP + 2 Cob(II)yrinate a,c diamide + [Reduced NADPH---hemoprotein reductase] <=> 2 Triphosphate + 2 Adenosyl cobyrinate a,c diamide + [Oxidized NADPH---hemoprotein reductase] (R12184, EC 2.5.1.17). Catalysed by cob(I)alamin adenosyltransferase: MMAB (123625891).
  D-Fructose 6-phosphate => D-Mannose 6-phosphate. D-Mannose 6-phosphate <=> D-Fructose 6-phosphate (R00772, EC 5.3.1.8). Catalysed by mannose-6-phosphate isomerase: MPI (123624432).
  D-Mannose 6-phosphate <=> D-Mannose 1-phosphate (R01818, EC 5.4.2.8). Catalysed by phosphomannomutase: PMM2 (123632360), PMM1 (123640302).
  D-Mannose 1-phosphate => GDP-mannose. GTP + D-Mannose 1-phosphate <=> Diphosphate + GDP-mannose (R00885, EC 2.7.7.13). Catalysed by mannose-1-phosphate guanylyltransferase: GMPPB (123623269), GMPPA (123643728).
  Dihydropteroate => Dihydrofolate. ATP + Dihydropteroate + L-Glutamate <=> ADP + Orthophosphate + Dihydrofolate (R02237, EC 6.3.2.17). Catalysed by folylpolyglutamate synthase: FPGS (123646429).
  Dihydrofolate <=> Tetrahydrofolate. Tetrahydrofolate + NAD+ <=> Dihydrofolate + NADH + H+ (R00936, EC 1.5.1.3). Catalysed by dihydrofolate reductase: 123635267, DHFR (123648585).
  Dihydrofolate <=> Tetrahydrofolate. Tetrahydrofolate + NADP+ <=> Dihydrofolate + NADPH + H+ (R00939, EC 1.5.1.3). Catalysed by dihydrofolate reductase: 123635267, DHFR.
  2-Oxo-3-hydroxy-4-phosphobutanoate <=> O-Phospho-4-hydroxy-L-threonine. O-Phospho-4-hydroxy-L-threonine + 2-Oxoglutarate <=> 2-Oxo-3-hydroxy-4-phosphobutanoate + L-Glutamate (R05085, EC 2.6.1.52). Catalysed by phosphoserine aminotransferase: PSAT1 (123646639).
  Pyridoxine phosphate => Pyridoxal phosphate. Pyridoxine phosphate + Oxygen <=> Hydrogen peroxide + Pyridoxal phosphate (R00278, EC 1.4.3.5). Catalysed by pyridoxamine 5'-phosphate oxidase: PNPO (123620783).
  Thiamin monophosphate => Thiamine. Thiamin monophosphate + H2O <=> Thiamine + Orthophosphate (R02135, EC 3.1.3.1). Catalysed by alkaline phosphatase: ALPL (123635879), 123644092.
  Thiamine => Thiamin diphosphate. ATP + Thiamine <=> AMP + Thiamin diphosphate (R00619, EC 2.7.6.2). Catalysed by thiamine pyrophosphokinase: TPK1 (123647133).
  L-Valine <=> 3-Methyl-2-oxobutanoic acid. L-Valine + 2-Oxoglutarate <=> 3-Methyl-2-oxobutanoic acid + L-Glutamate (R01214, EC 2.6.1.42). Catalysed by branched-chain amino acid aminotransferase: BCAT2 (123623851), BCAT1 (123639925).
  3-Aminopropanal => beta-Alanine. 3-Aminopropanal + NAD+ + H2O <=> beta-Alanine + NADH + H+ (R00904, EC 1.2.1.3). Catalysed by aldehyde dehydrogenase (NAD+): ALDH2 (123626041), ALDH1B1 (123645957), ALDH3A2 (123650578).
  7,8-Dihydroneopterin 3'-triphosphate => 7,8-Dihydroneopterin. 7,8-Dihydroneopterin 3'-triphosphate + 3 H2O <=> 7,8-Dihydroneopterin + 3 Orthophosphate (R04620, EC 3.1.3.1). Catalysed by alkaline phosphatase: ALPL, 123644092.
  Phylloquinol => Vitamin K1 epoxide. Gla protein + Vitamin K1 epoxide + H2O <=> Gla protein precursor + Phylloquinol + CO2 + Oxygen (R05144, EC 4.1.1.90). Catalysed by vitamin K-dependent gamma-carboxylase: GGCX (123637123).
  Vitamin K1 epoxide => Phylloquinone. Phylloquinone + Oxidized dithiothreitol + H2O <=> Vitamin K1 epoxide + Dithiothreitol (R03511, EC 1.17.4.4). Catalysed by vitamin-K-epoxide reductase (warfarin-sensitive): VKORC1L1 (123632662), VKORC1 (123632698).
  Phylloquinone => Phylloquinol. Phylloquinone + NADH + H+ <=> Phylloquinol + NAD+ (R03816, EC 1.6.5.2). Catalysed by NAD(P)H dehydrogenase (quinone): NQO1 (123625151).
  Heme => Heme O. Heme + H2O + trans,trans-Farnesyl diphosphate <=> Heme O + Diphosphate (R07411, EC 2.5.1.141). Catalysed by heme o synthase: 123650598.
  Heme O => Heme A. Heme O + H2O + 2 Acceptor <=> Heme A + 2 Reduced acceptor (R07412, EC 1.17.99.9). Catalysed by heme a synthase: COX15 (123650146).
  GTP => 7,8-Dihydroneopterin 3'-triphosphate. GTP + H2O <=> 7,8-Dihydroneopterin 3'-triphosphate + Formate (R00424, EC 3.5.4.16). Catalysed by GTP cyclohydrolase IA: GCH1 (123648909).
  7,8-Dihydroneopterin 3'-triphosphate => 6-Pyruvoyltetrahydropterin. 7,8-Dihydroneopterin 3'-triphosphate <=> 6-Pyruvoyltetrahydropterin + Triphosphate (R04286, EC 4.2.3.12). Catalysed by 6-pyruvoyltetrahydropterin/6-carboxytetrahydropterin synthase: PTS (123640980).
  6-Pyruvoyltetrahydropterin => Tetrahydrobiopterin. Tetrahydrobiopterin + 2 NADP+ <=> 6-Pyruvoyltetrahydropterin + 2 NADPH + 2 H+ (R08208, EC 1.1.1.153). Catalysed by sepiapterin reductase: SPR (123637039).
  Menaquinol => 2,3-Epoxymenaquinone. 2,3-Epoxymenaquinone + Gla protein + H2O <=> Menaquinol + Gla protein precursor + CO2 + Oxygen (R09991, EC 4.1.1.90). Catalysed by vitamin K-dependent gamma-carboxylase: GGCX.
  2,3-Epoxymenaquinone => Menaquinone. 2,3-Epoxymenaquinone + Dithiothreitol <=> Menaquinone + Oxidized dithiothreitol + H2O (R09992, EC 1.17.4.4). Catalysed by vitamin-K-epoxide reductase (warfarin-sensitive): VKORC1L1, VKORC1.
  Menaquinone => Menaquinol. Menaquinone + H+ + NADH <=> Menaquinol + NAD+ (R02964, EC 1.6.5.2). Catalysed by NAD(P)H dehydrogenase (quinone): NQO1.
  NAD+ => NADP+. ATP + NAD+ <=> ADP + NADP+ (R00104, EC 2.7.1.23). Catalysed by NAD+ kinase: NADK (123636001), NADK2 (123648101).
  Dihydrofolate <=> Folate. Dihydrofolate + NAD+ <=> Folate + NADH + H+ (R02235, EC 1.5.1.3). Catalysed by dihydrofolate reductase: 123635267, DHFR.
  Folate => Tetrahydrofolate. Tetrahydrofolate + 2 NAD+ <=> Folate + 2 NADH + 2 H+ (R00937, EC 1.5.1.3). Catalysed by dihydrofolate reductase: 123635267, DHFR.
  Tetrahydrofolate <=> THF-L-glutamate. ATP + Tetrahydrofolate + L-Glutamate <=> ADP + Orthophosphate + THF-L-glutamate (R00942, EC 6.3.2.17). Catalysed by folylpolyglutamate synthase: FPGS.
  Folate => Tetrahydrofolate. Tetrahydrofolate + 2 NADP+ <=> Folate + 2 NADPH + 2 H+ (R00940, EC 1.5.1.3). Catalysed by dihydrofolate reductase: 123635267, DHFR.
  Dihydrofolate <=> Folate. Dihydrofolate + NADP+ <=> Folate + NADPH + H+ (R02236, EC 1.5.1.3). Catalysed by dihydrofolate reductase: 123635267, DHFR.
  Enzyme N6-(dihydrolipoyl)lysine <=> Enzyme N6-(lipoyl)lysine. Enzyme N6-(dihydrolipoyl)lysine + NAD+ <=> Enzyme N6-(lipoyl)lysine + NADH + H+ (R07618, EC 1.8.1.4). Catalysed by dihydrolipoyl dehydrogenase: DLD (123647713).
  beta-Carotene => Retinal. beta-Carotene + Oxygen <=> 2 Retinal (R00032, EC 1.13.11.63). Catalysed by beta-carotene 15,15'-dioxygenase: BCO1 (123625067).
  Pyridoxal <=> Pyridoxal phosphate. Pyridoxal phosphate + H2O <=> Pyridoxal + Orthophosphate (R00173, EC 3.1.3.74). Catalysed by pyridoxal phosphate phosphatase PHOSPHO2: PHOSPHO2 (123643273).
  Pyridoxal <=> Pyridoxal phosphate. ATP + Pyridoxal <=> ADP + Pyridoxal phosphate (R00174, EC 2.7.1.35). Catalysed by pyridoxine kinase: PDXK (123630792).
  L-Methionine => S-Adenosyl-L-methionine. Orthophosphate + Diphosphate + S-Adenosyl-L-methionine <=> ATP + L-Methionine + H2O (R00177, EC 2.5.1.6). Catalysed by S-adenosylmethionine synthetase: MAT2A (123637122), MAT2B (123637991), MAT1A (123649858).
  Nicotinate => Nicotinate D-ribonucleotide. Nicotinate D-ribonucleotide + Diphosphate + ADP + Orthophosphate <=> Nicotinate + 5-Phospho-alpha-D-ribose 1-diphosphate + ATP + H2O + H+ (R01724, EC 6.3.4.21). Catalysed by nicotinate phosphoribosyltransferase: NAPRT (123644908).
  Cob(I)alamin => Cobamide coenzyme. ATP + Cob(I)alamin <=> Triphosphate + Cobamide coenzyme (R01492, EC 2.5.1.17). Catalysed by cob(I)alamin adenosyltransferase: MMAB.
  Pyridoxine <=> Pyridoxine phosphate. ATP + Pyridoxine <=> ADP + Pyridoxine phosphate (R01909, EC 2.7.1.35). Catalysed by pyridoxine kinase: PDXK.
  Pyridoxine <=> Pyridoxine phosphate. Pyridoxine + Orthophosphate <=> Pyridoxine phosphate + H2O (R01911, EC 3.1.3.74). Catalysed by pyridoxal phosphate phosphatase PHOSPHO2: PHOSPHO2.
  Retinol <=> Retinal. Retinol + NAD+ <=> Retinal + NADH + H+ (R02124, EC 1.1.1.105). Catalysed by 17beta-estradiol 17-dehydrogenase / all-trans-retinol dehydrogenase (NAD+) / 3alpha(17beta)-hydroxysteroid dehydrogenase (NAD+): 123639631, HSD17B6 (123639632); all-trans-retinol dehydrogenase (NAD+): SDR16C5 (123644775).
  3-(4-Hydroxyphenyl)pyruvate => Homogentisate. 3-(4-Hydroxyphenyl)pyruvate + Oxygen <=> Homogentisate + CO2 (R02521, EC 1.13.11.27). Catalysed by 4-hydroxyphenylpyruvate dioxygenase: HPD (123626080).
  L-Cysteine => [Enzyme]-S-sulfanylcysteine. [Enzyme]-cysteine + L-Cysteine <=> [Enzyme]-S-sulfanylcysteine + L-Alanine (R07460, EC 2.8.1.7). Catalysed by cysteine desulfurase: NFS1 (123622388).
  Retinol <=> Retinal. Retinol + NADP+ <=> Retinal + NADPH + H+ (R08379, EC 1.1.1.300). Catalysed by short-chain dehydrogenase/reductase 3: DHRS3 (123634453); retinol dehydrogenase 11: RDH11 (123647631); retinol dehydrogenase 12: RDH12 (123640307); retinol dehydrogenase 13: RDH13 (123624668).
  7,8-Dihydrobiopterin => Tetrahydrobiopterin. Tetrahydrobiopterin + NADP+ <=> 7,8-Dihydrobiopterin + NADPH + H+ (R11765, EC 1.5.1.3). Catalysed by dihydrofolate reductase: 123635267, DHFR.
  THF-polyglutamate <=> THF-polyglutamate. ATP + THF-polyglutamate(n) + L-Glutamate <=> ADP + Orthophosphate + THF-polyglutamate(n+1) (R04241, EC 6.3.2.17). Catalysed by folylpolyglutamate synthase: FPGS.
  THF-polyglutamate => Tetrahydrofolate. THF-polyglutamate + (n-1) H2O <=> Tetrahydrofolate + (n-1) L-Glutamate (R04242, EC 3.4.19.9). Catalysed by gamma-glutamyl hydrolase: GGH (123644558).

[Modules complete in this genome]
  Ubiquinone biosynthesis, eukaryotes, 4-hydroxybenzoate + polyprenyl-PP => ubiquinone (M00128)
  Ascorbate biosynthesis, animals, glucose-1P => ascorbate (M00129)
  Adenine ribonucleotide biosynthesis, IMP => ADP,ATP (M00049)
  Pyrimidine ribonucleotide biosynthesis, UMP => UDP/UTP,CDP/CTP (M00052)
  C1-unit interconversion, eukaryotes (M00141)
  Glutathione biosynthesis, glutamate => glutathione (M00118)
  Coenzyme A biosynthesis, pantothenate => CoA (M00120)
  Heme biosynthesis, animals and fungi, glycine => heme (M00868)
  Tetrahydrobiopterin biosynthesis, GTP => BH4 (M00842)
  Lipoic acid biosynthesis, eukaryotes, octanoyl-ACP => dihydrolipoyl-H (M00882)
  Lipoic acid biosynthesis, animals and bacteria, octanoyl-ACP => dihydrolipoyl-H => dihydrolipoyl-E2 (M00883)
  Molybdenum cofactor biosynthesis, GTP => molybdenum cofactor (M00880)
  NAD biosynthesis, tryptophan => quinolinate => NAD (M00912)
